BH (cumbof/muODE): wax esters biosynthesis II
Organism: an organism or community that the file does not name
33 reactions.

- ATP + CoA + Butyrate => PPi + H+ + AMP + Butyryl-CoA in the cytosol. Butanoate:CoA ligase (AMP-forming) (EC 6.2.1.2, 6.2.1.3), no gene assigned.
- ATP + CoA + Palmitate => PPi + H+ + AMP + Palmitoyl-CoA in the cytosol. Palmitate:CoA ligase (AMP-forming) (EC 6.2.1.2, 6.2.1.3), no gene assigned.
- ATP + CoA + fa1 => PPi + AMP + fa1coa in the cytosol. FACOAL140(ISO) (EC 6.2.1.2, 6.2.1.3), no gene assigned.
- ATP + CoA + fa4 => PPi + AMP + fa4coa in the cytosol. FACOAL150(anteiso) (EC 6.2.1.2, 6.2.1.3), no gene assigned.
- ATP + CoA + fa3 => PPi + AMP + fa3coa in the cytosol. FACOAL150(ISO) (EC 6.2.1.2, 6.2.1.3), no gene assigned.
- ATP + CoA + fa6 => PPi + AMP + fa6coa in the cytosol. FACOAL160(ISO) (EC 6.2.1.2, 6.2.1.3), no gene assigned.
- ATP + CoA + fa12 => PPi + AMP + fa12coa in the cytosol. FACOAL170(anteiso) (EC 6.2.1.2, 6.2.1.3), no gene assigned.
- ATP + CoA + fa11 => PPi + AMP + fa11coa in the cytosol. FACOAL170(ISO) (EC 6.2.1.2, 6.2.1.3), no gene assigned.
- ATP + CoA + Myristic acid => PPi + H+ + AMP + Myristoyl-CoA in the cytosol. acyl-coenzyme A ligase (EC 6.2.1.2, 6.2.1.3), no gene assigned.
- ATP [cytosol] + CoA [cytosol] + H+ [extracellular space] + Decanoate [extracellular space] => PPi [cytosol] + 2 H+ [cytosol] + AMP [cytosol] + Decanoyl-CoA [cytosol]. fatty-acid-CoA ligase (decanoate transport via vectoral Co-A coupling) (EC 6.2.1.2, 6.2.1.3), no gene assigned.
- ATP [cytosol] + CoA [cytosol] + H+ [extracellular space] + ddca [extracellular space] => PPi [cytosol] + 2 H+ [cytosol] + AMP [cytosol] + Lauroyl-CoA [cytosol]. fatty-acid-CoA ligase (dodecanoate transport via vectoral Co-A coupling) (EC 6.2.1.2, 6.2.1.3), no gene assigned.
- ATP [cytosol] + CoA [cytosol] + H+ [extracellular space] + Myristic acid [extracellular space] => PPi [cytosol] + 2 H+ [cytosol] + AMP [cytosol] + Myristoyl-CoA [cytosol]. fatty-acid-CoA ligase (tetradecanoate transport via vectoral Co-A coupling) (EC 6.2.1.2, 6.2.1.3), no gene assigned.
- ATP [cytosol] + CoA [cytosol] + H+ [extracellular space] + tetradecenoate [extracellular space] => PPi [cytosol] + H+ [cytosol] + AMP [cytosol] + Tetradecenoyl-CoA [cytosol]. fatty-acid-CoA ligase (tetradecenoate transport via vectoral Co-A coupling) (EC 6.2.1.2, 6.2.1.3), no gene assigned.
- ATP [cytosol] + CoA [cytosol] + H+ [extracellular space] + Palmitate [extracellular space] => PPi [cytosol] + 2 H+ [cytosol] + AMP [cytosol] + Palmitoyl-CoA [cytosol]. fatty-acid-CoA ligase (hexadecanoate transport via vectoral Co-A coupling) (EC 6.2.1.2, 6.2.1.3), no gene assigned.
- ATP [cytosol] + CoA [cytosol] + H+ [extracellular space] + hexadecenoate [extracellular space] => PPi [cytosol] + H+ [cytosol] + AMP [cytosol] + Hexadecenoyl-CoA [cytosol]. fatty-acid-CoA ligase (hexadecenoate transport via vectoral Co-A coupling) (EC 6.2.1.2, 6.2.1.3), no gene assigned.
- ATP [cytosol] + CoA [cytosol] + H+ [extracellular space] + ocdca [extracellular space] => PPi [cytosol] + 2 H+ [cytosol] + AMP [cytosol] + strcoa [cytosol]. fatty-acid-CoA ligase (octadecanoate transport via vectoral Co-A coupling) (EC 6.2.1.2, 6.2.1.3), no gene assigned.
- ATP [cytosol] + CoA [cytosol] + H+ [extracellular space] + octadecenoate [extracellular space] => PPi [cytosol] + H+ [cytosol] + AMP [cytosol] + Octadecenoyl-CoA [cytosol]. fatty-acid-CoA ligase (octadecenoate transport via vectoral Co-A coupling) (EC 6.2.1.2, 6.2.1.3), no gene assigned.
- ATP [cytosol] + CoA [cytosol] + H+ [extracellular space] + Hexanoate [extracellular space] => PPi [cytosol] + 2 H+ [cytosol] + AMP [cytosol] + Hexanoyl-CoA [cytosol]. fatty-acid-CoA ligase (hexanoate transport via vectoral Co-A coupling) (EC 6.2.1.2, 6.2.1.3), no gene assigned.
- ATP [cytosol] + CoA [cytosol] + H+ [extracellular space] + octanoate [extracellular space] => PPi [cytosol] + 2 H+ [cytosol] + AMP [cytosol] + Octanoyl-CoA [cytosol]. fatty-acid-CoA ligase (octanoate transport via vectoral Co-A coupling) (EC 6.2.1.2, 6.2.1.3), no gene assigned.
- ATP + CoA + octanoate => PPi + H+ + AMP + Octanoyl-CoA in the cytosol. octanoyl-CoA ligase (EC 6.2.1.2, 6.2.1.3), no gene assigned.
- ATP + CoA + octadecynoate => PPi + AMP + Octadecynoyl-CoA in the cytosol. fatty-acid--CoA ligase (octadecynoate) (EC 6.2.1.2, 6.2.1.3), no gene assigned.
- ATP + CoA + ocdca => PPi + H+ + AMP + strcoa in the cytosol. acyl-coenzyme A ligase (EC 6.2.1.2, 6.2.1.3), no gene assigned.
- ATP + CoA + ddca => PPi + H+ + AMP + Lauroyl-CoA in the cytosol. acyl-coenzyme A ligase (EC 6.2.1.2, 6.2.1.3), no gene assigned.
- ATP + CoA + Decanoate => PPi + H+ + AMP + Decanoyl-CoA in the cytosol. fatty-acid--CoA ligase (decanoate), peroxisomal (EC 6.2.1.2, 6.2.1.3), no gene assigned.
- ATP + CoA + Fatty acid (Iso-C16:1) <=> PPi + H+ + AMP + Iso-C16:1 CoA in the cytosol. fatty-acid--CoA ligase (Iso-C16:1) (EC 6.2.1.2, 6.2.1.3), no gene assigned.
- ATP + CoA + Fatty acid (Anteiso-C17:1) <=> PPi + H+ + AMP + Anteiso-C17:1 CoA in the cytosol. fatty-acid--CoA ligase (anteiso-C17:1) (EC 6.2.1.2, 6.2.1.3), no gene assigned.
- ATP + CoA + Fatty acid (Iso-C17:1) <=> PPi + H+ + AMP + Iso-C17:1 CoA in the cytosol. fatty-acid--CoA ligase (Iso-C17:1) (EC 6.2.1.2, 6.2.1.3), no gene assigned.
- ATP + CoA + fa1 => PPi + AMP + Iso-C14:0 CoA in the cytosol. fatty-acid--CoA ligase (Iso-C14:0) (EC 6.2.1.2, 6.2.1.3), no gene assigned.
- ATP + CoA + fa4 => PPi + AMP + Anteiso-C15:0 CoA in the cytosol. fatty-acid--CoA ligase (anteiso-C15:0) (EC 6.2.1.2, 6.2.1.3), no gene assigned.
- ATP + CoA + fa3 => PPi + AMP + Iso-C15:0 CoA in the cytosol. fatty-acid--CoA ligase (Iso-C15:0) (EC 6.2.1.2, 6.2.1.3), no gene assigned.
- ATP + CoA + fa6 => PPi + AMP + Iso-C16:0 CoA in the cytosol. fatty-acid--CoA ligase (Iso-C16:0) (EC 6.2.1.2, 6.2.1.3), no gene assigned.
- ATP + CoA + fa11 => PPi + AMP + Iso-C17:0 CoA in the cytosol. fatty-acid--CoA ligase (Iso-C17:0) (EC 6.2.1.2, 6.2.1.3), no gene assigned.
- ATP + CoA + Oleate => PPi + H+ + AMP + cis-octadec-9-enoyl-coa in the cytosol. acyl coa transferase (c18:1(c9)) (EC 6.2.1.2, 6.2.1.3), no gene assigned.